Arginine and proline metabolism in an organism or community that the file does not name
Subsystem of bin11_IDBA_re-assembly_contigs.fa_assembly.RAST.mdl (vicru93/Community-scale-metabolic-modelling-in-AD), a genome-scale metabolic model of an organism or community that the file does not name. It holds 18 reactions and 25 genes.
The model file names no subsystems; reactions are grouped by the subsystem or pathway that their identifiers have in BiGG, VMH, KEGG or MetaCyc, so a group may be only a fragment of its pathway.

1. N2-Acetyl-L-ornithine:2-oxoglutarate aminotransferase, EC 2.6.1.11
   2-Oxoglutarate + N-Acetylornithine ⇌ L-Glutamate + 2-Acetamido-5-oxopentanoate  (cytosol)
   Genes: bin11_IDBA_re-assembly_contigs.fa_assembly.RAST.CDS.390 and bin11_IDBA_re-assembly_contigs.fa_assembly.RAST.CDS.390_mRNA

2. Acetyl-CoA:L-glutamate N-acetyltransferase, EC 2.3.1.1
   Acetyl-CoA + L-Glutamate → CoA + H+ + N-Acetyl-L-glutamate  (cytosol)
   Genes: bin11_IDBA_re-assembly_contigs.fa_assembly.RAST.CDS.919 or (bin11_IDBA_re-assembly_contigs.fa_assembly.RAST.CDS.1607_mRNA and bin11_IDBA_re-assembly_contigs.fa_assembly.RAST.CDS.1608 and bin11_IDBA_re-assembly_contigs.fa_assembly.RAST.CDS.1608_mRNA and bin11_IDBA_re-assembly_contigs.fa_assembly.RAST.CDS.1607)

3. N2-Acetyl-L-ornithine:L-glutamate N-acetyltransferase, EC 2.3.1.35
   L-Glutamate + N-Acetylornithine ⇌ Ornithine + N-Acetyl-L-glutamate  (cytosol)
   Genes: bin11_IDBA_re-assembly_contigs.fa_assembly.RAST.CDS.919

4. L-ornithine ammonia-lyase (cyclizing; L-proline-forming), EC 4.3.1.12
   Ornithine → NH3 + L-Proline  (cytosol)
   Genes: bin11_IDBA_re-assembly_contigs.fa_assembly.RAST.CDS.747_mRNA and bin11_IDBA_re-assembly_contigs.fa_assembly.RAST.CDS.747

5. N2-Acetyl-L-ornithine amidohydrolase, EC 3.5.1.16, 3.5.1.14
   H2O + N-Acetylornithine ⇌ Acetate + Ornithine  (cytosol)
   Genes: bin11_IDBA_re-assembly_contigs.fa_assembly.RAST.CDS.1088 and bin11_IDBA_re-assembly_contigs.fa_assembly.RAST.CDS.1088_mRNA

6. N-acetyl-L-citrulline amidohydrolase, EC 3.5.1.16
   H2O + N-Acetyl-L-citrulline ⇌ Acetate + Citrulline  (cytosol)
   Genes: bin11_IDBA_re-assembly_contigs.fa_assembly.RAST.CDS.1088 and bin11_IDBA_re-assembly_contigs.fa_assembly.RAST.CDS.1088_mRNA

7. Carbamoyl-phosphate:L-ornithine carbamoyltransferase, EC 2.1.3.3
   Ornithine + Carbamoylphosphate → Phosphate + H+ + Citrulline  (cytosol)
   Genes: bin11_IDBA_re-assembly_contigs.fa_assembly.RAST.CDS.2807_mRNA and bin11_IDBA_re-assembly_contigs.fa_assembly.RAST.CDS.2807

8. L-ornithine carboxy-lyase (putrescine-forming), EC 4.1.1.17
   Ornithine + H+ → CO2 + Putrescine  (cytosol)

9. ATP:N-acetyl-L-glutamate 5-phosphotransferase, EC 2.7.2.8
   ATP + N-Acetyl-L-glutamate ⇌ ADP + n-acetylglutamyl-phosphate  (cytosol)
   Genes: bin11_IDBA_re-assembly_contigs.fa_assembly.RAST.CDS.1998 and bin11_IDBA_re-assembly_contigs.fa_assembly.RAST.CDS.1998_mRNA

10. N-acetyl-L-glutamate-5-semialdehyde:NADP+ 5-oxidoreductase (phosphrylating), EC 1.2.1.38
   NADPH + H+ + n-acetylglutamyl-phosphate → NADP + Phosphate + 2-Acetamido-5-oxopentanoate  (cytosol)
   Genes: bin11_IDBA_re-assembly_contigs.fa_assembly.RAST.CDS.921 and bin11_IDBA_re-assembly_contigs.fa_assembly.RAST.CDS.921_mRNA

11. L-arginine carboxy-lyase (agmatine-forming), EC 4.1.1.19
   L-Arginine + H+ → CO2 + Agmatine  (cytosol)
   Genes: bin11_IDBA_re-assembly_contigs.fa_assembly.RAST.CDS.2664_mRNA and bin11_IDBA_re-assembly_contigs.fa_assembly.RAST.CDS.2664

12. Agmatine iminohydrolase, EC 3.5.3.12
   H2O + Agmatine → NH3 + N-Carbamoylputrescine  (cytosol)
   Genes: bin11_IDBA_re-assembly_contigs.fa_assembly.RAST.CDS.2278 and bin11_IDBA_re-assembly_contigs.fa_assembly.RAST.CDS.2278_mRNA

13. 4-Aminobutyraldehyde:NAD+ oxidoreductase, EC 1.2.1.3
   H2O + NADP + 4-Aminobutanal → NADPH + 2 H+ + GABA  (cytosol)
   Genes: bin11_IDBA_re-assembly_contigs.fa_assembly.RAST.CDS.324 and bin11_IDBA_re-assembly_contigs.fa_assembly.RAST.CDS.324_mRNA

14. 4-aminobutanal:NAD+ 1-oxidoreductase, EC 1.2.1.-, 1.2.1.3, 1.2.1.19
   H2O + NAD + 4-Aminobutanal → NADH + 2 H+ + GABA  (cytosol)
   Genes: bin11_IDBA_re-assembly_contigs.fa_assembly.RAST.CDS.324 and bin11_IDBA_re-assembly_contigs.fa_assembly.RAST.CDS.324_mRNA

15. L-glutamate 5-semialdehyde dehydratase (spontaneous)
   L-Glutamate5-semialdehyde → H2O + H+ + 1-Pyrroline-5-carboxylate  (cytosol)

16. rxn05129
   Phosphocreatine → Phosphate + Creatinine  (cytosol)

17. Creatinine iminohydrolase, EC 3.5.4.1, 3.5.4.21
   H2O + H+ + Creatinine ⇌ NH3 + N-Methylhydantoin  (cytosol)
   Genes: bin11_IDBA_re-assembly_contigs.fa_assembly.RAST.CDS.479_mRNA and bin11_IDBA_re-assembly_contigs.fa_assembly.RAST.CDS.479

18. 2,3-diketo-5-methylthio-1-phosphopentane degradation reaction
   3 H2O + 2 NAD + 2,3-diketo5-methylthio-1-phosphopentane → 4-methylthio 2-oxobutyrate + 2 NADH + Phosphate + Formate + 4 H+  (cytosol)

Genes: bin11_IDBA_re-assembly_contigs.fa_assembly.RAST.CDS.919, bin11_IDBA_re-assembly_contigs.fa_assembly.RAST.CDS.1607_mRNA, bin11_IDBA_re-assembly_contigs.fa_assembly.RAST.CDS.1608, bin11_IDBA_re-assembly_contigs.fa_assembly.RAST.CDS.1608_mRNA, bin11_IDBA_re-assembly_contigs.fa_assembly.RAST.CDS.1607, bin11_IDBA_re-assembly_contigs.fa_assembly.RAST.CDS.479_mRNA, bin11_IDBA_re-assembly_contigs.fa_assembly.RAST.CDS.479, bin11_IDBA_re-assembly_contigs.fa_assembly.RAST.CDS.747_mRNA, bin11_IDBA_re-assembly_contigs.fa_assembly.RAST.CDS.747, bin11_IDBA_re-assembly_contigs.fa_assembly.RAST.CDS.390, bin11_IDBA_re-assembly_contigs.fa_assembly.RAST.CDS.390_mRNA, bin11_IDBA_re-assembly_contigs.fa_assembly.RAST.CDS.2664_mRNA, bin11_IDBA_re-assembly_contigs.fa_assembly.RAST.CDS.2664, bin11_IDBA_re-assembly_contigs.fa_assembly.RAST.CDS.1998, bin11_IDBA_re-assembly_contigs.fa_assembly.RAST.CDS.1998_mRNA, bin11_IDBA_re-assembly_contigs.fa_assembly.RAST.CDS.1088, bin11_IDBA_re-assembly_contigs.fa_assembly.RAST.CDS.1088_mRNA, bin11_IDBA_re-assembly_contigs.fa_assembly.RAST.CDS.324, bin11_IDBA_re-assembly_contigs.fa_assembly.RAST.CDS.324_mRNA, bin11_IDBA_re-assembly_contigs.fa_assembly.RAST.CDS.921, bin11_IDBA_re-assembly_contigs.fa_assembly.RAST.CDS.921_mRNA, bin11_IDBA_re-assembly_contigs.fa_assembly.RAST.CDS.2278, bin11_IDBA_re-assembly_contigs.fa_assembly.RAST.CDS.2278_mRNA, bin11_IDBA_re-assembly_contigs.fa_assembly.RAST.CDS.2807_mRNA, bin11_IDBA_re-assembly_contigs.fa_assembly.RAST.CDS.2807